Inositol phosphate metabolism - Cutibacterium acnes 266
KEGG pathway paw00562
Organism: Cutibacterium acnes 266 (Prokaryotes > Bacteria > Actinomycetota > Cutibacterium)
The steps and any description are KEGG's general ones. This genome's genes are matched to them by orthology.
Class: Metabolism > Carbohydrate metabolism

Reactions:
  myo-Inositol <=> 2,4,6/3,5-Pentahydroxycyclohexanone. myo-Inositol + NAD+ <=> 2,4,6/3,5-Pentahydroxycyclohexanone + NADH + H+ (R01183, EC 1.1.1.18). Catalysed by myo-inositol 2-dehydrogenase / D-chiro-inositol 1-dehydrogenase: iolG4 (PAZ_c04890).
  2,4,6/3,5-Pentahydroxycyclohexanone <=> 3D-3,5/4-Trihydroxycyclohexane-1,2-dione. 2,4,6/3,5-Pentahydroxycyclohexanone <=> 3D-3,5/4-Trihydroxycyclohexane-1,2-dione + H2O (R02782, EC 4.2.1.44). Catalysed by inosose dehydratase: iolE (PAZ_c04880).
  3D-3,5/4-Trihydroxycyclohexane-1,2-dione => 5-Deoxy-D-glucuronate. 3D-3,5/4-Trihydroxycyclohexane-1,2-dione + H2O <=> 5-Deoxy-D-glucuronate (R08603, EC 3.7.1.22). Catalysed by 3D-(3,5/4)-trihydroxycyclohexane-1,2-dione acylhydrolase (decyclizing): iolD (PAZ_c04760).
  2-Deoxy-5-keto-D-gluconic acid => 2-Deoxy-5-keto-D-gluconic acid 6-phosphate. 2-Deoxy-5-keto-D-gluconic acid + ATP <=> 2-Deoxy-5-keto-D-gluconic acid 6-phosphate + ADP (R05661, EC 2.7.1.92). Catalysed by 5-dehydro-2-deoxygluconokinase: PAZ_c04720.
  3-Oxopropanoate => Acetyl-CoA. 3-Oxopropanoate + CoA + NAD+ <=> Acetyl-CoA + CO2 + NADH + H+ (R00705, EC 1.2.1.18, 1.2.1.27). Catalysed by malonate-semialdehyde dehydrogenase (acetylating) / methylmalonate-semialdehyde dehydrogenase: iolA (PAZ_c04780).
  3-Oxopropanoate => Acetyl-CoA. 3-Oxopropanoate + CoA + NADP+ <=> Acetyl-CoA + CO2 + NADPH + H+ (R00706, EC 1.2.1.18). Catalysed by malonate-semialdehyde dehydrogenase (acetylating) / methylmalonate-semialdehyde dehydrogenase: iolA.
  Glycerone phosphate => D-Glyceraldehyde 3-phosphate. D-Glyceraldehyde 3-phosphate <=> Glycerone phosphate (R01015, EC 5.3.1.1). Catalysed by triosephosphate isomerase (TIM): tpiA (PAZ_c08640).
  1D-chiro-Inositol <=> 1-Keto-D-chiro-inositol. 1D-chiro-Inositol + NAD+ <=> 1-Keto-D-chiro-inositol + NADH + H+ (R09951, EC 1.1.1.369). Catalysed by myo-inositol 2-dehydrogenase / D-chiro-inositol 1-dehydrogenase: iolG4.
